EMBL GEMs Staphylococcus pettenkoferi FDAARGOS 288: Other Amino Acid Metabolism
Organism: Staphylococcus pettenkoferi FDAARGOS 288
3 reactions and 2 genes.
The model file names no subsystems; reactions are grouped by the subsystem or pathway that their identifiers have in BiGG, VMH, KEGG or MetaCyc, so a group may be only a fragment of its pathway.

- Choline + NAD+ -> Betaine aldehyde + H+ + NADH in the cytosol. Choline dehydrogenase (EC 1.1.1.1), encoded by betA.
- D-Alanine + H2O + O2 -> Hydrogen peroxide + Ammonium + Pyruvate in the cytosol. D amino acid oxidase (EC 1.4.3.3), encoded by WP_002472654.1.
- H+ + Ammonium hydroxide <-> H2O + Ammonium in the cytosol. NH4OH dissociation, no gene assigned.